Fatty acid synthesis in Enterococcus faecalis D1
Subsystem of AGORA2 Enterococcus faecalis D1, a genome-scale metabolic model of Enterococcus faecalis D1, version 2.01. It holds 109 reactions and 6 genes.

reaction | equation | compartment | EC | gene rule | PMID
3OAS2M3: 2-methylpropionyl-ACPmalonyl-[acyl-carrier-protein] C-acyltransferase (decarboxylating) | 2-methylpropionyl-ACP,isobutyryl-ACP + H+ + Malonyl-[acyl-carrier protein] => 4-methyl-3-oxo-pentanoyl-ACP + acyl carrier protein + CO2 | cytosol | 2.3.1.41 | WU9_RS15705 and (WU9_RS15680 or WU9_RS04795) | -
3OAR4M5: 4-methyl-3-oxo-pentanoyl-ACPNADP+ oxidoreductase | 4-methyl-3-oxo-pentanoyl-ACP + H+ + NADPH <=> 4-methyl-3-hydroxy-pentanoyl-ACP + NADP+ | cytosol | 1.1.1.100 | WU9_RS15685 | -
3OAS3M4: 3-methylbutanoyl-ACPmalonyl-[acyl-carrier-protein] C-acyltransferase (decarboxylating) | 3-methylbutanoyl-ACP,isovaleryl-ACP + H+ + Malonyl-[acyl-carrier protein] => 5-methyl-3-oxo-hexanoyl-ACP + acyl carrier protein + CO2 | cytosol | 2.3.1.41 | (WU9_RS15680 or WU9_RS04795) and WU9_RS15705 | -
3OAR5M6: 5-methyl-3-oxo-hexanoyl-ACPNADP+ oxidoreductase | 5-methyl-3-oxo-hexanoyl-ACP + H+ + NADPH <=> 5-methyl-3-hydroxy-hexanoyl-ACP + NADP+ | cytosol | 1.1.1.100 | WU9_RS15685 | -
3HAD5M6: 5-methyl-3-hydroxy-hexanoyl-ACP hydro-lyase | 5-methyl-3-hydroxy-hexanoyl-ACP => 5-methyl-trans-hex-2-enoyl-ACP + H2O | cytosol | 4.2.1.59 | - | -
EAR5M6x: 5-methyl-trans-hex-2-enoyl-ACPNAD+ oxidoreductase (A-specific) | 5-methyl-trans-hex-2-enoyl-ACP + H+ + NADH => 5-methyl-hexanoyl-ACP + NAD+ | cytosol | 1.3.1.9 | WU9_RS04790 | -
3OAS5M6: 5-methyl-hexanoyl-ACPmalonyl-[acyl-carrier-protein] C-acyltransferase (decarboxylating) | 5-methyl-hexanoyl-ACP + H+ + Malonyl-[acyl-carrier protein] => 7-methyl-3-oxo-octanoyl-ACP + acyl carrier protein + CO2 | cytosol | 2.3.1.41 | (WU9_RS04795 or WU9_RS15680) and WU9_RS15705 | -
3OAR7M8: 7-methyl-3-oxo-octanoyl-ACPNADP+ oxidoreductase | 7-methyl-3-oxo-octanoyl-ACP + H+ + NADPH <=> 7-methyl-3-hydroxy-octanoyl-ACP + NADP+ | cytosol | 1.1.1.100 | WU9_RS15685 | -
3HAD7M8: 7-methyl-3-hydroxy-octanoyl-ACP hydro-lyase | 7-methyl-3-hydroxy-octanoyl-ACP => 7-methyl-trans-oct-2-enoyl-ACP + H2O | cytosol | 4.2.1.59 | - | -
EAR7M8x: 7-methyl-trans-oct-2-enoyl-ACPNAD+ oxidoreductase (A-specific) | 7-methyl-trans-oct-2-enoyl-ACP + H+ + NADH => 7-methyl-octanoyl-ACP + NAD+ | cytosol | 1.3.1.9 | WU9_RS04790 | -
3OAS7M8: 7-methyl-octanoyl-ACPmalonyl-[acyl-carrier-protein] C-acyltransferase (decarboxylating) | 7-methyl-octanoyl-ACP + H+ + Malonyl-[acyl-carrier protein] => 9-methyl-3-oxo-decanoyl-ACP + acyl carrier protein + CO2 | cytosol | 2.3.1.41 | WU9_RS15705 and (WU9_RS15680 or WU9_RS04795) | -
3OAR9M10: 9-methyl-3-oxo-decanoyl-ACPNADP+ oxidoreductase | 9-methyl-3-oxo-decanoyl-ACP + H+ + NADPH <=> 9-methyl-3-hydroxy-decanoyl-ACP + NADP+ | cytosol | 1.1.1.100 | WU9_RS15685 | -
3HAD9M10: 9-methyl-3-hydroxy-decanoyl-ACP hydro-lyase | 9-methyl-3-hydroxy-decanoyl-ACP => 9-methyl-trans-dec-2-enoyl-ACP + H2O | cytosol | 4.2.1.59 | - | -
EAR9M10x: 9-methyl-trans-dec-2-enoyl-ACPNAD+ oxidoreductase (A-specific) | 9-methyl-trans-dec-2-enoyl-ACP + H+ + NADH => 9-methyl-decanoyl-ACP + NAD+ | cytosol | 1.3.1.9 | WU9_RS04790 | -
3OAS9M10: 9-methyl-decanoyl-ACPmalonyl-[acyl-carrier-protein] C-acyltransferase (decarboxylating) | 9-methyl-decanoyl-ACP + H+ + Malonyl-[acyl-carrier protein] => 11-methyl-3-oxo-dodecanoyl-ACP + acyl carrier protein + CO2 | cytosol | 2.3.1.41 | WU9_RS15705 and (WU9_RS04795 or WU9_RS15680) | -
3OAR11M12: 11-methyl-3-oxo-dodecanoyl-ACPNADP+ oxidoreductase | 11-methyl-3-oxo-dodecanoyl-ACP + H+ + NADPH <=> 11-methyl-3-hydroxy-dodecanoyl-ACP + NADP+ | cytosol | 1.1.1.100 | WU9_RS15685 | -
3HAD11M12: 11-methyl-3-hydroxy-dodecanoyl-ACP hydro-lyase | 11-methyl-3-hydroxy-dodecanoyl-ACP => 11-methyl-trans-dodec-2-enoyl-ACP + H2O | cytosol | 4.2.1.59 | - | -
EAR11M12x: 11-methyl-trans-dodec-2-enoyl-ACPNAD+ oxidoreductase (A-specific) | 11-methyl-trans-dodec-2-enoyl-ACP + H+ + NADH => 11-methyl-dodecanoyl-ACP + NAD+ | cytosol | 1.3.1.9 | WU9_RS04790 | -
3OAS11M12: 11-methyl-dodecanoyl-ACPmalonyl-[acyl-carrier-protein] C-acyltransferase (decarboxylating) | 11-methyl-dodecanoyl-ACP + H+ + Malonyl-[acyl-carrier protein] => 13-methyl-3-oxo-tetra-decanoyl-ACP + acyl carrier protein + CO2 | cytosol | 2.3.1.41 | (WU9_RS15680 or WU9_RS04795) and WU9_RS15705 | -
3OAR13M14: 13-methyl-3-oxo-tetra-decanoyl-ACPNADP+ oxidoreductase | 13-methyl-3-oxo-tetra-decanoyl-ACP + H+ + NADPH <=> 13-methyl-3-hydroxy-tetra-decanoyl-ACP + NADP+ | cytosol | 1.1.1.100 | WU9_RS15685 | -
3HAD13M14: 13-methyl-3-hydroxy-tetra-decanoyl-ACP hydro-lyase | 13-methyl-3-hydroxy-tetra-decanoyl-ACP => 13-methyl-trans-tetra-dec-2-enoyl-ACP + H2O | cytosol | 4.2.1.59 | - | -
EAR13M14x: 13-methyl-trans-tetra-dec-2-enoyl-ACPNAD+ oxidoreductase (A-specific) | 13-methyl-trans-tetra-dec-2-enoyl-ACP + H+ + NADH => 13-methyl-tetra-decanoyl-ACP + NAD+ | cytosol | 1.3.1.9 | WU9_RS04790 | -
3OAS13M14: 13-methyl-tetra-decanoyl-ACPmalonyl-[acyl-carrier-protein] C-acyltransferase (decarboxylating) | 13-methyl-tetra-decanoyl-ACP + H+ + Malonyl-[acyl-carrier protein] => 15-methyl-3-oxo-hexa-decanoyl-ACP + acyl carrier protein + CO2 | cytosol | 2.3.1.41 | WU9_RS15705 and (WU9_RS15680 or WU9_RS04795) | -
3OAR15M16: 15-methyl-3-oxo-hexa-decanoyl-ACPNADP+ oxidoreductase | 15-methyl-3-oxo-hexa-decanoyl-ACP + H+ + NADPH <=> 15-methyl-3-hydroxy-hexa-decanoyl-ACP + NADP+ | cytosol | 1.1.1.100 | WU9_RS15685 | -
3HAD15M16: 15-methyl-3-hydroxy-hexa-decanoyl-ACP hydro-lyase | 15-methyl-3-hydroxy-hexa-decanoyl-ACP => 15-methyl-trans-hexa-dec-2-enoyl-ACP + H2O | cytosol | 4.2.1.59 | - | -
EAR15M16x: 15-methyl-trans-hexa-dec-2-enoyl-ACPNAD+ oxidoreductase (A-specific) | 15-methyl-trans-hexa-dec-2-enoyl-ACP + H+ + NADH => 15-methyl-hexa-decanoyl-ACP + NAD+ | cytosol | 1.3.1.9 | WU9_RS04790 | -
3OAS4M3O6: 4-methyl-3-oxo-hexanoyl-ACPmalonyl-[acyl-carrier-protein] C-acyltransferase (decarboxylating) | 2-methylbutanoyl-ACP,2-methylbutyryl-ACP + H+ + Malonyl-[acyl-carrier protein] => 4-methyl-3-oxo-hexanoyl-ACP + acyl carrier protein + CO2 | cytosol | 2.3.1.41 | WU9_RS15705 and (WU9_RS04795 or WU9_RS15680) | -
3OAR4M6: 4-methyl-3-oxo-hexanoyl-ACPNADP+ oxidoreductase | 4-methyl-3-oxo-hexanoyl-ACP + H+ + NADPH <=> 4-methyl-3-hydroxy-hexanoyl-ACP + NADP+ | cytosol | 1.1.1.100 | WU9_RS15685 | -
3HAD4M6: 4-methyl-3-hydroxy-hexanoyl-ACP hydro-lyase | 4-methyl-3-hydroxy-hexanoyl-ACP => 4-methyl-trans-hex-2-enoyl-ACP + H2O | cytosol | 4.2.1.59 | - | -
EAR4M6x: 4-methyl-trans-hex-2-enoyl-ACPNAD+ oxidoreductase (A-specific) | 4-methyl-trans-hex-2-enoyl-ACP + H+ + NADH => 4-methyl-hexanoyl-ACP + NAD+ | cytosol | 1.3.1.9 | WU9_RS04790 | -
3OAS4M6: 4-methyl-hexanoyl-ACPmalonyl-[acyl-carrier-protein] C-acyltransferase (decarboxylating) | 4-methyl-hexanoyl-ACP + H+ + Malonyl-[acyl-carrier protein] => 6-methyl-3-oxo-octanoyl-ACP + acyl carrier protein + CO2 | cytosol | 2.3.1.41 | WU9_RS15705 and (WU9_RS15680 or WU9_RS04795) | -
3OAR6M8: 6-methyl-3-oxo-octanoyl-ACPNADP+ oxidoreductase | 6-methyl-3-oxo-octanoyl-ACP + H+ + NADPH <=> 6-methyl-3-hydroxy-octanoyl-ACP + NADP+ | cytosol | 1.1.1.100 | WU9_RS15685 | -
3HAD6M8: 6-methyl-3-hydroxy-octanoyl-ACP hydro-lyase | 6-methyl-3-hydroxy-octanoyl-ACP => 6-methyl-trans-oct-2-enoyl-ACP + H2O | cytosol | 4.2.1.59 | - | -
EAR6M8x: 6-methyl-trans-oct-2-enoyl-ACPNAD+ oxidoreductase (A-specific) | 6-methyl-trans-oct-2-enoyl-ACP + H+ + NADH => 6-methyl-octanoyl-ACP + NAD+ | cytosol | 1.3.1.9 | WU9_RS04790 | -
3OAS6M8: 6-methyl-octanoyl-ACPmalonyl-[acyl-carrier-protein] C-acyltransferase (decarboxylating) | 6-methyl-octanoyl-ACP + H+ + Malonyl-[acyl-carrier protein] => 8-methyl-3-oxo-decanoyl-ACP + acyl carrier protein + CO2 | cytosol | 2.3.1.41 | (WU9_RS15680 or WU9_RS04795) and WU9_RS15705 | -
3OAR8M10: 8-methyl-3-oxo-decanoyl-ACPNADP+ oxidoreductase | 8-methyl-3-oxo-decanoyl-ACP + H+ + NADPH <=> 8-methyl-3-hydroxy-decanoyl-ACP + NADP+ | cytosol | 1.1.1.100 | WU9_RS15685 | -
3HAD8M10: 8-methyl-3-hydroxy-decanoyl-ACP hydro-lyase | 8-methyl-3-hydroxy-decanoyl-ACP => 8-methyl-trans-dec-2-enoyl-ACP + H2O | cytosol | 4.2.1.59 | - | -
EAR8M10x: 8-methyl-trans-dec-2-enoyl-ACPNAD+ oxidoreductase (A-specific) | 8-methyl-trans-dec-2-enoyl-ACP + H+ + NADH => 8-methyl-decanoyl-ACP + NAD+ | cytosol | 1.3.1.9 | WU9_RS04790 | -
3OAS8M10: 8-methyl-decanoyl-ACPmalonyl-[acyl-carrier-protein] C-acyltransferase (decarboxylating) | 8-methyl-decanoyl-ACP + H+ + Malonyl-[acyl-carrier protein] => 10-methyl-3-oxo-dodecanoyl-ACP + acyl carrier protein + CO2 | cytosol | 2.3.1.41 | WU9_RS15705 and (WU9_RS15680 or WU9_RS04795) | -
3OAR10M12: 10-methyl-3-oxo-dodecanoyl-ACPNADP+ oxidoreductase | 10-methyl-3-oxo-dodecanoyl-ACP + H+ + NADPH <=> 10-methyl-3-hydroxy-dodecanoyl-ACP + NADP+ | cytosol | 1.1.1.100 | WU9_RS15685 | -
3HAD10M12: 10-methyl-3-hydroxy-dodecanoyl-ACP hydro-lyase | 10-methyl-3-hydroxy-dodecanoyl-ACP => 10-methyl-trans-dodec-2-enoyl-ACP + H2O | cytosol | 4.2.1.59 | - | -
EAR10M12x: 10-methyl-trans-dodec-2-enoyl-ACPNAD+ oxidoreductase (A-specific) | 10-methyl-trans-dodec-2-enoyl-ACP + H+ + NADH => 10-methyl-dodecanoyl-ACP + NAD+ | cytosol | 1.3.1.9 | WU9_RS04790 | -
3OAS10M12: 10-methyl-dodecanoyl-ACPmalonyl-[acyl-carrier-protein] C-acyltransferase (decarboxylating) | 10-methyl-dodecanoyl-ACP + H+ + Malonyl-[acyl-carrier protein] => 12-methyl-3-oxo-tetra-decanoyl-ACP + acyl carrier protein + CO2 | cytosol | 2.3.1.41 | (WU9_RS04795 or WU9_RS15680) and WU9_RS15705 | -
3OAR12M14: 12-methyl-3-oxo-tetra-decanoyl-ACPNADP+ oxidoreductase | 12-methyl-3-oxo-tetra-decanoyl-ACP + H+ + NADPH <=> 12-methyl-3-hydroxy-tetra-decanoyl-ACP + NADP+ | cytosol | 1.1.1.100 | WU9_RS15685 | -
3HAD12M14: 12-methyl-3-hydroxy-tetra-decanoyl-ACP hydro-lyase | 12-methyl-3-hydroxy-tetra-decanoyl-ACP => 12-methyl-trans-tetra-dec-2-enoyl-ACP + H2O | cytosol | 4.2.1.59 | - | -
EAR12M14x: 12-methyl-trans-tetra-dec-2-enoyl-ACPNAD+ oxidoreductase (A-specific) | 12-methyl-trans-tetra-dec-2-enoyl-ACP + H+ + NADH => 12-methyl-tetra-decanoyl-ACP + NAD+ | cytosol | 1.3.1.9 | WU9_RS04790 | -
3OAS12M14: 12-methyl-tetra-decanoyl-ACPmalonyl-[acyl-carrier-protein] C-acyltransferase (decarboxylating) | 12-methyl-tetra-decanoyl-ACP + H+ + Malonyl-[acyl-carrier protein] => 14-methyl-3-oxo-hexa-decanoyl-ACP + acyl carrier protein + CO2 | cytosol | 2.3.1.41 | WU9_RS15705 and (WU9_RS04795 or WU9_RS15680) | -
3OAR14M16: 14-methyl-3-oxo-hexa-decanoyl-ACPNADP+ oxidoreductase | 14-methyl-3-oxo-hexa-decanoyl-ACP + H+ + NADPH <=> 14-methyl-3-hydroxy-hexa-decanoyl-ACP + NADP+ | cytosol | 1.1.1.100 | WU9_RS15685 | -
3HAD14M16: 14-methyl-3-hydroxy-hexa-decanoyl-ACP hydro-lyase | 14-methyl-3-hydroxy-hexa-decanoyl-ACP => 14-methyl-trans-hexa-dec-2-enoyl-ACP + H2O | cytosol | 4.2.1.59 | - | -
EAR14M16x: 14-methyl-trans-hexa-dec-2-enoyl-ACPNAD+ oxidoreductase (A-specific) | 14-methyl-trans-hexa-dec-2-enoyl-ACP + H+ + NADH => 14-methyl-hexa-decanoyl-ACP + NAD+ | cytosol | 1.3.1.9 | WU9_RS04790 | -
EAR10M11x: 10-methyl-trans-undec-2-enoyl-ACPNAD+ oxidoreductase (A-specific) | 10-methyl-trans-undec-2-enoyl-ACP + H+ + NADH => 10-methyl-undecanoyl-ACP + NAD+ | cytosol | 1.3.1.9 | WU9_RS04790 | -
3OAS10M11: 10-methyl-undecanoyl-ACPmalonyl-[acyl-carrier-protein] C-acyltransferase (decarboxylating) | 10-methyl-undecanoyl-ACP + H+ + Malonyl-[acyl-carrier protein] => 12-methyl-3-oxo-tridecanoyl-ACP + acyl carrier protein + CO2 | cytosol | 2.3.1.41 | WU9_RS15705 and (WU9_RS15680 or WU9_RS04795) | -
3OAR12M13: 12-methyl-3-oxo-tridecanoyl-ACPNADP+ oxidoreductase | 12-methyl-3-oxo-tridecanoyl-ACP + H+ + NADPH <=> 12-methyl-3-hydroxy-tridecanoyl-ACP + NADP+ | cytosol | 1.1.1.100 | WU9_RS15685 | -
EAR12M13x: 12-methyl-trans-tridec-2-enoyl-ACPNAD+ oxidoreductase (A-specific) | 12-methyl-trans-tridec-2-enoyl-ACP + H+ + NADH => 12-methyl-tridecanoyl-ACP + NAD+ | cytosol | 1.3.1.9 | WU9_RS04790 | -
3OAS12M13: 12-methyl-tridecanoyl-ACPmalonyl-[acyl-carrier-protein] C-acyltransferase (decarboxylating) | 12-methyl-tridecanoyl-ACP + H+ + Malonyl-[acyl-carrier protein] => 14-methyl-3-oxo-pentadecanoyl-ACP + acyl carrier protein + CO2 | cytosol | 2.3.1.41 | (WU9_RS04795 or WU9_RS15680) and WU9_RS15705 | -
3OAR14M15: 14-methyl-3-oxo-pentadecanoyl-ACPNADP+ oxidoreductase | 14-methyl-3-oxo-pentadecanoyl-ACP + H+ + NADPH <=> 14-methyl-3-hydroxy-pentadecanoyl-ACP + NADP+ | cytosol | 1.1.1.100 | WU9_RS15685 | -
EAR14M15x: 14-methyl-trans-pentadec-2-enoyl-ACPNAD+ oxidoreductase (A-specific) | 14-methyl-trans-pentadec-2-enoyl-ACP + H+ + NADH => 14-methyl-pentadecanoyl-ACP + NAD+ | cytosol | 1.3.1.9 | WU9_RS04790 | -
EAR4M5x: 4-methyl-trans-pent-2-enoyl-ACPNAD+ oxidoreductase (A-specific) | 4-methyl-trans-pent-2-enoyl-ACP + H+ + NADH => 4-methyl-pentanoyl-ACP + NAD+ | cytosol | 1.3.1.9 | WU9_RS04790 | -
3OAS4M5: 4-methyl-pentanoyl-ACPmalonyl-[acyl-carrier-protein] C-acyltransferase (decarboxylating) | 4-methyl-pentanoyl-ACP + H+ + Malonyl-[acyl-carrier protein] => 6-methyl-3-oxo-heptanoyl-ACP + acyl carrier protein + CO2 | cytosol | 2.3.1.41 | WU9_RS15705 and (WU9_RS15680 or WU9_RS04795) | -
3OAR6M7: 6-methyl-3-oxo-heptanoyl-ACPNADP+ oxidoreductase | 6-methyl-3-oxo-heptanoyl-ACP + H+ + NADPH <=> 6-methyl-3-hydroxy-heptanoyl-ACP + NADP+ | cytosol | 1.1.1.100 | WU9_RS15685 | -
EAR6M7x: 6-methyl-trans-hept-2-enoyl-ACPNAD+ oxidoreductase (A-specific) | 6-methyl-trans-hept-2-enoyl-ACP + H+ + NADH => 6-methyl-heptanoyl-ACP + NAD+ | cytosol | 1.3.1.9 | WU9_RS04790 | -
3OAS6M7: 6-methyl-heptanoyl-ACPmalonyl-[acyl-carrier-protein] C-acyltransferase (decarboxylating) | 6-methyl-heptanoyl-ACP + H+ + Malonyl-[acyl-carrier protein] => 8-methyl-3-oxo-nonanoyl-ACP + acyl carrier protein + CO2 | cytosol | 2.3.1.41 | WU9_RS15705 and (WU9_RS04795 or WU9_RS15680) | -
3OAR8M9: 8-methyl-3-oxo-nonanoyl-ACPNADP+ oxidoreductase | 8-methyl-3-oxo-nonanoyl-ACP + H+ + NADPH <=> 8-methyl-3-hydroxy-nonanoyl-ACP + NADP+ | cytosol | 1.1.1.100 | WU9_RS15685 | -
EAR8M9x: 8-methyl-trans-non-2-enoyl-ACPNAD+ oxidoreductase (A-specific) | 8-methyl-trans-non-2-enoyl-ACP + H+ + NADH => 8-methyl-nonanoyl-ACP + NAD+ | cytosol | 1.3.1.9 | WU9_RS04790 | -
3OAS8M9: 8-methyl-nonanoyl-ACPmalonyl-[acyl-carrier-protein] C-acyltransferase (decarboxylating) | 8-methyl-nonanoyl-ACP + H+ + Malonyl-[acyl-carrier protein] => 10-methyl-3-oxo-undecanoyl-ACP + acyl carrier protein + CO2 | cytosol | 2.3.1.41 | (WU9_RS04795 or WU9_RS15680) and WU9_RS15705 | -
3OAR10M11: 10-methyl-3-oxo-undecanoyl-ACPNADP+ oxidoreductase | 10-methyl-3-oxo-undecanoyl-ACP + H+ + NADPH <=> 10-methyl-3-hydroxy-undecanoyl-ACP + NADP+ | cytosol | 1.1.1.100 | WU9_RS15685 | -
FACOAL140i: Fatty-Acid- Coenzyme A Ligase (Tetradecanoate) | ATP + CoA + tetradecanoate (n-C14:0) => AMP + Diphosphate + Tetradecanoyl-CoA (n-C14:0CoA) | cytosol | 6.2.1.3 | WU9_RS05335 | -
FACOAL160i: C160 Fatty Acid Activation | ATP + CoA + Hexadecanoate (n-C16:0) => AMP + Palmitoyl-CoA (n-C16:0CoA) + Diphosphate | cytosol | 6.2.1.3 | WU9_RS05335 | -
FACOAL161: Fatty-Acid- Coenzyme A Ligase (Hexadecenoate) | ATP + CoA + Hexadecenoate (n-C16:1) <=> AMP + Hexadecenoyl-CoA (n-C16:1CoA) + Diphosphate | cytosol | - | WU9_RS05335 | -
FACOAL180i: C180 Fatty Acid Activation | ATP + CoA + octadecanoate (n-C18:0) => AMP + Diphosphate + Stearoyl-CoA (n-C18:0CoA) | cytosol | 6.2.1.3 | WU9_RS05335 | -
FACOAL181i: C181 Fatty Acid Activation | ATP + CoA + octadecenoate (n-C18:1) => AMP + Octadecenoyl-CoA (n-C18:1CoA) + Diphosphate | cytosol | 6.2.1.3 | WU9_RS05335 | -
FACOALAI15: fatty-acid--CoA ligase (ANTEISO15) | ATP + CoA + Fatty acid (Anteiso-C15:0) <=> fa4coa,Anteiso-C15:0 CoA Anteisopentadecanoyl-CoA + AMP + Diphosphate | cytosol | 6.2.1.3 | WU9_RS05335 | -
FACOALAI17: fatty-acid--CoA ligase (ANTEISO17) | ATP + CoA + Fatty acid (Anteiso-C17:0) <=> fa12coa,Anteiso-C17:0 CoA Anteisoheptadecanoyl-CoA + AMP + Diphosphate | cytosol | 6.2.1.3 | WU9_RS05335 | -
FACOALI14: fatty-acid--CoA ligase (ISO14) | ATP + CoA + Fatty acid (Iso-C14:0) <=> AMP + fa1coa,Iso-C14:0 CoA Isotetradecanoyl-CoA + Diphosphate | cytosol | 6.2.1.3 | WU9_RS05335 | -
FACOALI15: fatty-acid--CoA ligase (ISO15) | ATP + CoA + Fatty acid (Iso-C15:0) <=> AMP + fa3coa,Iso-C15:0 CoA Isopentadecanoyl-CoA + Diphosphate | cytosol | 6.2.1.3 | WU9_RS05335 | -
FACOALI16: fatty-acid--CoA ligase (ISO16) | ATP + CoA + Fatty acid (iso-C16:0) <=> AMP + fa6coa,Iso-C16:0 CoA Isohexadecanoyl-CoA + Diphosphate | cytosol | 6.2.1.3 | WU9_RS05335 | -
FACOALI17: fatty-acid--CoA ligase (ISO17) | ATP + CoA + Fatty acid (Iso-C17:0) <=> AMP + fa11coa, Iso-C17:0 CoA Isoheptadecanoyl-CoA + Diphosphate | cytosol | 6.2.1.3 | WU9_RS05335 | -
KAS14: beta-ketoacyl-ACP synthase | Acetyl-ACP + H+ + Malonyl-[acyl-carrier protein] => acyl carrier protein + Acetoacetyl-ACP + CO2 | cytosol | 2.3.1.41 | (WU9_RS04795 or WU9_RS15680) and WU9_RS15705 | -
3OAR40: 3-oxoacyl-[acyl-carrier-protein] reductase (n-C4:0) | Acetoacetyl-ACP + H+ + NADPH <=> (3R)-3-Hydroxyacyl-[acyl-carrier protein] + NADP+ | cytosol | 1.1.1.100 | WU9_RS15685 | -
3HAD40: 3-hydroxyacyl-[acyl-carrier-protein] dehydratase (n-C4:0) | (3R)-3-Hydroxyacyl-[acyl-carrier protein] => But-2-enoyl-[acyl-carrier protein] + H2O | cytosol | 4.2.1.59 | - | -
EAR40x: enoyl-[acyl-carrier-protein] reductase (NADH) (n-C4:0) | But-2-enoyl-[acyl-carrier protein] + H+ + NADH => Butyryl-ACP (n-C4:0ACP) + NAD+ | cytosol | 1.3.1.9 | WU9_RS04790 | -
3OAS60: 3-oxoacyl-[acyl-carrier-protein] synthase (n-C6:0) | Butyryl-ACP (n-C4:0ACP) + H+ + Malonyl-[acyl-carrier protein] => 3-Oxohexanoyl-[acyl-carrier protein] + acyl carrier protein + CO2 | cytosol | 2.3.1.41 | (WU9_RS04795 or WU9_RS15680) and WU9_RS15705 | -
3OAR60: 3-oxoacyl-[acyl-carrier-protein] reductase (n-C6:0) | 3-Oxohexanoyl-[acyl-carrier protein] + H+ + NADPH <=> (R)-3-Hydroxyhexanoyl-[acyl-carrier protein] + NADP+ | cytosol | 1.1.1.100 | WU9_RS15685 | -
3HAD60: 3-hydroxyacyl-[acyl-carrier-protein] dehydratase (n-C6:0) | (R)-3-Hydroxyhexanoyl-[acyl-carrier protein] => H2O + trans-Hex-2-enoyl-[acyl-carrier protein] | cytosol | 4.2.1.59 | - | -
EAR60x: enoyl-[acyl-carrier-protein] reductase (NADH) (n-C6:0) | H+ + NADH + trans-Hex-2-enoyl-[acyl-carrier protein] => Hexanoyl-ACP (n-C6:0ACP) + NAD+ | cytosol | 1.3.1.9 | WU9_RS04790 | -
3OAS80: 3-oxoacyl-[acyl-carrier-protein] synthase (n-C8:0) | H+ + Hexanoyl-ACP (n-C6:0ACP) + Malonyl-[acyl-carrier protein] => 3-Oxooctanoyl-[acyl-carrier protein] + acyl carrier protein + CO2 | cytosol | 2.3.1.41 | (WU9_RS15680 or WU9_RS04795) and WU9_RS15705 | -
3OAR80: 3-oxoacyl-[acyl-carrier-protein] reductase (n-C8:0) | 3-Oxooctanoyl-[acyl-carrier protein] + H+ + NADPH <=> (R)-3-Hydroxyoctanoyl-[acyl-carrier protein] + NADP+ | cytosol | 1.1.1.100 | WU9_RS15685 | -
3HAD80: 3-hydroxyacyl-[acyl-carrier-protein] dehydratase (n-C8:0) | (R)-3-Hydroxyoctanoyl-[acyl-carrier protein] => H2O + trans-Oct-2-enoyl-[acyl-carrier protein] | cytosol | 4.2.1.59 | - | -
EAR80x: enoyl-[acyl-carrier-protein] reductase (NADH) (n-C8:0) | H+ + NADH + trans-Oct-2-enoyl-[acyl-carrier protein] => NAD+ + Octanoyl-ACP (n-C8:0ACP) | cytosol | 1.3.1.9 | WU9_RS04790 | -
3OAS100: 3-oxoacyl-[acyl-carrier-protein] synthase (n-C10:0) | H+ + Malonyl-[acyl-carrier protein] + Octanoyl-ACP (n-C8:0ACP) => 3-Oxodecanoyl-[acyl-carrier protein] + acyl carrier protein + CO2 | cytosol | 2.3.1.41 | WU9_RS15705 and (WU9_RS04795 or WU9_RS15680) | -
3OAR100: 3-oxoacyl-[acyl-carrier-protein] reductase (n-C10:0) | 3-Oxodecanoyl-[acyl-carrier protein] + H+ + NADPH <=> (R)-3-Hydroxydecanoyl-[acyl-carrier protein] + NADP+ | cytosol | 1.1.1.100 | WU9_RS15685 | -
3HAD100: 3-hydroxyacyl-[acyl-carrier-protein] dehydratase (n-C10:0) | (R)-3-Hydroxydecanoyl-[acyl-carrier protein] => H2O + trans-Dec-2-enoyl-[acyl-carrier protein] | cytosol | 4.2.1.59 | - | -
EAR100x: enoyl-[acyl-carrier-protein] reductase (NADH) (n-C10:0) | H+ + NADH + trans-Dec-2-enoyl-[acyl-carrier protein] => Decanoyl-ACP (n-C10:0ACP) + NAD+ | cytosol | 1.3.1.9 | WU9_RS04790 | -
3OAS120: 3-oxoacyl-[acyl-carrier-protein] synthase (n-C12:0) | Decanoyl-ACP (n-C10:0ACP) + H+ + Malonyl-[acyl-carrier protein] => 3-Oxododecanoyl-[acyl-carrier protein] + acyl carrier protein + CO2 | cytosol | 2.3.1.41 | (WU9_RS04795 or WU9_RS15680) and WU9_RS15705 | -
3OAR120: 3-oxoacyl-[acyl-carrier-protein] reductase (n-C12:0) | 3-Oxododecanoyl-[acyl-carrier protein] + H+ + NADPH <=> (R)-3-Hydroxydodecanoyl-[acyl-carrier protein] + NADP+ | cytosol | 1.1.1.100 | WU9_RS15685 | -
3HAD120: 3-hydroxyacyl-[acyl-carrier-protein] dehydratase (n-C12:0) | (R)-3-Hydroxydodecanoyl-[acyl-carrier protein] => H2O + trans-Dodec-2-enoyl-[acyl-carrier protein] | cytosol | 4.2.1.59 | - | -
EAR120x: enoyl-[acyl-carrier-protein] reductase (NADH) (n-C12:0) | H+ + NADH + trans-Dodec-2-enoyl-[acyl-carrier protein] => Dodecanoyl-ACP (n-C12:0ACP) + NAD+ | cytosol | 1.3.1.9 | WU9_RS04790 | -
3OAS140: 3-oxoacyl-[acyl-carrier-protein] synthase (n-C14:0) | Dodecanoyl-ACP (n-C12:0ACP) + H+ + Malonyl-[acyl-carrier protein] => 3-Oxotetradecanoyl-[acyl-carrier protein] + acyl carrier protein + CO2 | cytosol | 2.3.1.41 | WU9_RS15705 and (WU9_RS15680 or WU9_RS04795) | -
3OAR140: 3-oxoacyl-[acyl-carrier-protein] reductase (n-C14:0) | 3-Oxotetradecanoyl-[acyl-carrier protein] + H+ + NADPH <=> (R)-3-Hydroxytetradecanoyl-[acyl-carrier protein] + NADP+ | cytosol | 1.1.1.100 | WU9_RS15685 | -
3HAD140: 3-hydroxyacyl-[acyl-carrier-protein] dehydratase (n-C14:0) | (R)-3-Hydroxytetradecanoyl-[acyl-carrier protein] => H2O + trans-Tetradec-2-enoyl-[acyl-carrier protein] | cytosol | 4.2.1.59 | - | -
EAR140x: enoyl-[acyl-carrier-protein] reductase (NADH) (n-C14:0) | H+ + NADH + trans-Tetradec-2-enoyl-[acyl-carrier protein] => Myristoyl-ACP (n-C14:0ACP) + NAD+ | cytosol | 1.3.1.9 | WU9_RS04790 | -
3OAS160: 3-oxoacyl-[acyl-carrier-protein] synthase (n-C16:0) | H+ + Malonyl-[acyl-carrier protein] + Myristoyl-ACP (n-C14:0ACP) => 3-Oxohexadecanoyl-[acyl-carrier protein] + acyl carrier protein + CO2 | cytosol | 2.3.1.41 | (WU9_RS15680 or WU9_RS04795) and WU9_RS15705 | -
3OAR160: 3-oxoacyl-[acyl-carrier-protein] reductase (n-C16:0) | 3-Oxohexadecanoyl-[acyl-carrier protein] + H+ + NADPH <=> R-3-hydroxypalmitoyl-[acyl-carrier protein] + NADP+ | cytosol | 1.1.1.100 | WU9_RS15685 | -
3HAD160: 3-hydroxyacyl-[acyl-carrier-protein] dehydratase (n-C16:0) | R-3-hydroxypalmitoyl-[acyl-carrier protein] => H2O + trans-Hexadec-2-enoyl-[acyl-carrier protein] | cytosol | 4.2.1.59 | - | -
EAR160x: enoyl-[acyl-carrier-protein] reductase (NADH) (n-C16:0) | H+ + NADH + trans-Hexadec-2-enoyl-[acyl-carrier protein] => NAD+ + Palmitoyl-ACP (n-C16:0ACP) | cytosol | 1.3.1.9 | WU9_RS04790 | -
3OAS180: 3-oxoacyl-[acyl-carrier-protein] synthase (n-C18:0) | H+ + Malonyl-[acyl-carrier protein] + Palmitoyl-ACP (n-C16:0ACP) => 3-Oxooctadecanoyl-[acyl-carrier protein] + acyl carrier protein + CO2 | cytosol | 2.3.1.41 | WU9_RS15705 and (WU9_RS04795 or WU9_RS15680) | -
3OAR180: 3-oxoacyl-[acyl-carrier-protein] reductase (n-C18:0) | 3-Oxooctadecanoyl-[acyl-carrier protein] + H+ + NADPH <=> (R)-3-Hydroxyoctadecanoyl-[acyl-carrier protein] + NADP+ | cytosol | 1.1.1.100 | WU9_RS15685 | -
3HAD180: 3-hydroxyacyl-[acyl-carrier-protein] dehydratase (n-C18:0) | (R)-3-Hydroxyoctadecanoyl-[acyl-carrier protein] => H2O + trans-octadec-2-enoyl-[acyl-carrier protein] | cytosol | 4.2.1.59 | - | -
EAR180x: enoyl-[acyl-carrier-protein] reductase (NADH) (n-C18:0) | H+ + NADH + trans-octadec-2-enoyl-[acyl-carrier protein] => NAD+ + Octadecanoyl-ACP (n-C18:0ACP) | cytosol | 1.3.1.9 | WU9_RS04790 | -